Cardiolipin Biosynthesis CL(a-13:0/a-25:0/a-25:0/i-21:0) (SMP0045039, PW045943)

Organism: Homo sapiens
Category: Disease

Description
Cardiolipin (CL) is an important component of the inner mitochondrial membrane where it constitutes about 20% of the total lipid composition. It is essential for the optimal function of numerous enzymes that are involved in mitochondrial energy metabolism. (Wikipedia) Cardiolipin biosynthesis occurs mainly in the mitochondria, but there also exists an alternative synthesis route for CDP-diacylglycerol that takes place in the endoplasmic reticulum. This second route may supplement this pathway. All membrane-localized enzymes are coloured dark green in the image. First, dihydroxyacetone phosphate (or glycerone phosphate) from glycolysis is used by the cytosolic enzyme glycerol-3-phosphate dehydrogenase [NAD(+)] to synthesize sn-glycerol 3-phosphate. Second, the mitochondrial outer membrane enzyme glycerol-3-phosphate acyltransferase esterifies an acyl-group to the sn-1 position of sn-glycerol 3-phosphate to form 1-acyl-sn-glycerol 3-phosphate (lysophosphatidic acid or LPA). Third, the enzyme 1-acyl-sn-glycerol-3-phosphate acyltransferase converts LPA into phosphatidic acid (PA or 1,2-diacyl-sn-glycerol 3-phosphate) by esterifying an acyl-group to the sn-2 position of the glycerol backbone. PA is then transferred to the inner mitochondrial membrane to continue cardiolipin synthesis. Fourth, magnesium-dependent phosphatidate cytidylyltransferase catalyzes the conversion of PA into CDP-diacylglycerol. Fifth, CDP-diacylglycerol--glycerol-3-phosphate 3-phosphatidyltransferase synthesizes phosphatidylglycerophosphate (PGP). Sixth, phosphatidylglycerophosphatase and protein-tyrosine phosphatase dephosphorylates PGP to form phosphatidylglycerol (PG). Last, cardiolipin synthase catalyzes the synthesis of cardiolipin by transferring a phosphatidyl group from a second CDP-diacylglycerol to PG. It requires a divalent metal cation cofactor. Newly synthesized cardiolipins undergo remodeling, a process carried out by the enzyme tafazzin. A mutated tafazzin gene disrupts this post-synthetic remodeling and causes Barth syndrome (BTHS), an X-linked human disease (PMID: 16973164). BTHS patients seem to lack acyl specificity and consequently, many potential cardiolipin species can exist (PMID: 16226238).

Reactions
1. NADH + Dihydroxyacetone phosphate + Hydrogen Ion => NAD + Glycerol 3-phosphate; enzyme: Glycerol-3-phosphate dehydrogenase [NAD(+)], cytoplasmic (GPD1)
2. Anteisotridecanoyl-CoA + Glycerol 3-phosphate => Coenzyme A + LPA(a-13:0/0:0); enzyme: Glycerol-3-phosphate acyltransferase 1, mitochondrial (GPAM)
3. Anteisopentacosanoyl-CoA + LPA(a-13:0/0:0) => Coenzyme A + PA(a-13:0/a-25:0); enzyme: 1-acyl-sn-glycerol-3-phosphate acyltransferase epsilon (AGPAT5)
4. Cytidine triphosphate + PA(a-13:0/a-25:0) => CDP-DG(a-13:0/a-25:0) + Pyrophosphate; enzyme: Phosphatidate cytidylyltransferase 2 (CDS2); EC 2.7.7.41
5. CDP-DG(a-13:0/a-25:0) + Glycerol 3-phosphate => PGP(a-13:0/a-25:0) + Cytidine monophosphate; enzyme: CDP-diacylglycerol--glycerol-3-phosphate 3-phosphatidyltransferase, mitochondrial (PGS1); EC 2.7.8.5
6. PGP(a-13:0/a-25:0) + Water => PG(a-13:0/a-25:0) + Phosphate; enzyme: Phosphatidylglycerophosphatase and protein-tyrosine phosphatase 1 (PTPMT1)
7. PG(a-13:0/a-25:0) + CDP-DG(a-25:0/i-21:0) => Cytidine monophosphate + CL(a-13:0/a-25:0/a-25:0/i-21:0); enzyme: Cardiolipin synthase (CRLS1)

Linked pathways
Glycolysis via Dihydroxyacetone phosphate

Proteins
Phosphatidate cytidylyltransferase 2 (CDS2, O95674); Cardiolipin synthase (CRLS1, Q9UJA2); CDP-diacylglycerol--glycerol-3-phosphate 3-phosphatidyltransferase, mitochondrial (PGS1, Q32NB8); Glycerol-3-phosphate acyltransferase 1, mitochondrial (GPAM, Q9HCL2); Glycerol-3-phosphate dehydrogenase [NAD(+)], cytoplasmic (GPD1, P21695); Phosphatidylglycerophosphatase and protein-tyrosine phosphatase 1 (PTPMT1, Q8WUK0); 1-acyl-sn-glycerol-3-phosphate acyltransferase epsilon (AGPAT5, Q9NUQ2)

Metabolites
Anteisopentacosanoyl-CoA; Anteisotridecanoyl-CoA; CDP-DG(a-13:0/a-25:0); CDP-DG(a-25:0/i-21:0); CL(a-13:0/a-25:0/a-25:0/i-21:0); Coenzyme A; Cytidine monophosphate; Cytidine triphosphate; Dihydroxyacetone phosphate; Glycerol 3-phosphate; Hydrogen Ion; LPA(a-13:0/0:0); NAD; NADH; PA(a-13:0/a-25:0); PG(a-13:0/a-25:0); PGP(a-13:0/a-25:0); Phosphate; Pyrophosphate; Water

References
PMID 16678169, PMID 21173190, PMID 22409430, PMID 18238778, PMID 16460752, PMID 24549054, PMID 7772607, PMID 14702039, PMID 17974005